Nucleotides and nucleic acids in an organism or community that the file does not name
Subsystem of bin.1.orig (franciscozorrilla/metaGEM), a genome-scale metabolic model of an organism or community that the file does not name. It holds 3 reactions.
The model file names no subsystems; reactions are grouped by the subsystem or pathway that their identifiers have in BiGG, VMH, KEGG or MetaCyc, so a group may be only a fragment of its pathway.

- ATP + Deoxycytidine => ADP + DCMP + H+ in the cytosol. Deoxycytidine kinase (EC 2.7.1.145, 2.7.1.213, 2.7.1.74), no gene assigned.
- ATP + Deoxyinosine => ADP + DIMP in the cytosol. Deoxyinosine kinase, no gene assigned.
- ATP + 2-(Formamido)-N1-(5-phospho-D-ribosyl)acetamidine => ADP + 5-amino-1-(5-phospho-D-ribosyl)imidazole + H+ + Phosphate in the cytosol. Phosphoribosylaminoimidazole synthetase (EC 6.3.3.1), no gene assigned.